Transport, Endoplasmic Reticular in Saccharomyces cerevisiae S288C
Subsystem of Results_151015_negative_control_0.25_iMM904_NADcorrected_1127_FTHFLm_YPD_g_m_n_c (tlawrence3/Tasmanian-Devil), a genome-scale metabolic model of Saccharomyces cerevisiae S288C. It holds 8 reactions.
The model file names no subsystems; reactions are grouped by the subsystem or pathway that their identifiers have in BiGG, VMH, KEGG or MetaCyc, so a group may be only a fragment of its pathway.

1. 6 phospho D glucono 1 5 lactone endoplasmic reticular transport via diffusion (R_6PGLter)
   6 phospho D glucono 1 5 lactone [cytosol] <=> 6 phospho D glucono 1 5 lactone [endoplasmic reticulum]

2. Dolichol phosphate endoplasmic reticular transport via proton symport (R_DOLPt2er)
   Dolichol_phosphate [cytosol] <=> Dolichol_phosphate [endoplasmic reticulum]

3. Ergosterol endoplasmic reticular transport (R_ERGSTter)
   Ergosterol [endoplasmic reticulum] <=> Ergosterol [cytosol]

4. Ergosta 5 6 22 24  28  tetraen 3beta ol endoplamic reticular transport (R_ERGTETROLter)
   Ergosta 5 7 22 24 28 tetraen 3beta ol [cytosol] <=> Ergosta 5 7 22 24 28 tetraen 3beta ol [endoplasmic reticulum]

5. Glucose 6 phosphate endoplasmic reticular transport via diffusion (R_G6Pter)
   D Glucose 6 phosphate [cytosol] <=> D Glucose 6 phosphate [endoplasmic reticulum]

6. Mannan endoplasmic reticulum transport via diffusion (R_MANNANter)
   Mannan [cytosol] <=> Mannan [endoplasmic reticulum]

7. Squalene 2 3 epoxide endoplamic reticular transport (R_SQ23EPXter)
   S Squalene 2 3 epoxide [endoplasmic reticulum] <=> S Squalene 2 3 epoxide [cytosol]

8. Squalene endoplamic reticular transport (R_SQLter)
   Squalene [cytosol] <=> Squalene [endoplasmic reticulum]